One subsystem of Path2Models BMID000000142387, a genome-scale metabolic model of Spirochaeta africana (strain ATCC 700263 / DSM 8902 / Z-7692): 1 reaction and 1 gene.
The model assigns no subsystems; reactions are grouped by the KEGG pathway of their KEGG reaction, so a group may be only a fragment of its pathway. Arrows are two-way because the pipeline did not curate directions.

1. delta2-isopentenyl-diphosphate:tRNA isopentenyltransferase, EC 2.5.1.75, 2.5.1.8
   Dimethylallyl diphosphate + polynucleotide <-> diphosphate(3-) + tRNA containing 6-isopentenyladenosine  (intracellular)
   Genes: Spiaf_1070

Subsystem: Zeatin biosynthesis